A KEGG organism pathway
Organism: Proteus mirabilis CYPV1 (Prokaryotes > Bacteria > Enterobacteria > Proteus)
Projected from a reference pathway through KEGG orthologs, so not all of it need apply to this organism.
Only part of this genome's gene assignments is listed here. (part 7 of 8)

## Further reactions
  Heme <=> Heme O. Heme + H2O + trans,trans-Farnesyl diphosphate <=> Heme O + Diphosphate (R07411, EC 2.5.1.141). Catalysed by heme o synthase: AOB99_03340.
  Hydroxyproline <=> L-1-Pyrroline-3-hydroxy-5-carboxylate. Hydroxyproline + NAD+ <=> L-1-Pyrroline-3-hydroxy-5-carboxylate + NADH + H+ (R03291, EC 1.5.1.2). Catalysed by pyrroline-5-carboxylate reductase: AOB99_04400.
  Hydroxyproline <=> L-1-Pyrroline-3-hydroxy-5-carboxylate. Hydroxyproline + NADP+ <=> L-1-Pyrroline-3-hydroxy-5-carboxylate + NADPH + H+ (R03293, EC 1.5.1.2). Catalysed by pyrroline-5-carboxylate reductase: AOB99_04400.
  alpha-D-Ribose 1-phosphate <=> D-Ribose 5-phosphate (R01057, EC 5.4.2.2, 5.4.2.7). Catalysed by phosphoglucomutase: AOB99_05120; phosphopentomutase: AOB99_14055.
  UMP <=> UTP. UTP + H2O <=> UMP + Diphosphate (R00662, EC 3.6.1.9, 3.6.1.-). Catalysed by nucleoside triphosphate diphosphatase: mazG; nucleoside triphosphate pyrophosphatase: AOB99_02435.
  UMP <=> Uridine. UMP + H2O <=> Uridine + Orthophosphate (R00963, EC 3.1.3.5). Catalysed by 5'-nucleotidase: AOB99_03090; 5'/3'-nucleotidase: surE; 5'-nucleotidase / UDP-sugar diphosphatase: ushA.
  UMP <=> Uracil. UMP + Diphosphate <=> Uracil + 5-Phospho-alpha-D-ribose 1-diphosphate (R00966, EC 2.4.2.9). Catalysed by uracil phosphoribosyltransferase: upp (AOB99_09825).
  UMP <=> Uridine. UTP + Uridine <=> UDP + UMP (R00967). Catalysed by uridine kinase: AOB99_05635, AOB99_06960.
  UMP <=> Uridine. GTP + Uridine <=> GDP + UMP (R00968, EC 2.7.1.48). Catalysed by uridine kinase: AOB99_05635, AOB99_06960.
  UMP <=> Uridine. ITP + Uridine <=> IDP + UMP (R00970). Catalysed by uridine kinase: AOB99_05635, AOB99_06960.
  UMP <=> Uridine. dGTP + Uridine <=> dGDP + UMP (R01880). Catalysed by uridine kinase: AOB99_05635, AOB99_06960.
  UMP <=> Uridine. dTTP + Uridine <=> dTDP + UMP (R02097). Catalysed by uridine kinase: AOB99_05635, AOB99_06960.
  UMP <=> Uridine. dCTP + Uridine <=> dCDP + UMP (R02327). Catalysed by uridine kinase: AOB99_05635, AOB99_06960.
  UMP <=> Uridine. dUTP + Uridine <=> dUDP + UMP (R02332). Catalysed by uridine kinase: AOB99_05635, AOB99_06960.
  UMP <=> Uracil. UMP + H2O <=> Uracil + D-Ribose 5-phosphate (R12955, EC 3.2.2.10). Catalysed by pyrimidine/purine-5'-nucleotide nucleosidase: AOB99_13430.
  Riboflavin <=> FMN. FMN + H2O <=> Riboflavin + Orthophosphate (R00548, EC 3.1.3.102, 3.1.3.2). Catalysed by acid phosphatase (class B): aphA (AOB99_06035); FMN hydrolase / 5-amino-6-(5-phospho-D-ribitylamino)uracil phosphatase: AOB99_01130.
  Thiamin diphosphate <=> Thiamin monophosphate. Thiamin diphosphate + H2O <=> Thiamin monophosphate + Orthophosphate (R00615, EC 3.6.1.-). Catalysed by ribosome biogenesis GTPase / thiamine phosphate phosphatase: AOB99_01210.
  Thiamin diphosphate <=> Thiamin triphosphate. Thiamin diphosphate + ADP <=> Thiamin triphosphate + AMP (R11319, EC 2.7.4.3). Catalysed by adenylate kinase: adk.
  Inositol 1-phosphate <=> myo-Inositol. Inositol 1-phosphate + H2O <=> myo-Inositol + Orthophosphate (R01185, EC 3.1.3.25). Catalysed by myo-inositol-1(or 4)-monophosphatase: AOB99_11380.
  Menaquinone <=> Menaquinol. Menaquinone + H+ + NADH <=> Menaquinol + NAD+ (R02964, EC 1.6.5.2). Catalysed by NAD(P)H dehydrogenase (quinone): AOB99_06955.
  2-Polyprenyl-6-methoxyphenol <=> 2-Polyprenyl-6-methoxy-1,4-benzoquinone. 2-Polyprenyl-6-methoxyphenol + Oxygen <=> 2-Polyprenyl-6-methoxy-1,4-benzoquinone + H2O (R08773, EC 1.14.13.-). Catalysed by 2-octaprenyl-6-methoxyphenol hydroxylase: AOB99_11945.
  2-Polyprenyl-6-methoxy-1,4-benzoquinone <=> 2-Polyprenyl-3-methyl-6-methoxy-1,4-benzoquinone. 2-Polyprenyl-6-methoxy-1,4-benzoquinone + S-Adenosyl-L-methionine <=> 2-Polyprenyl-3-methyl-6-methoxy-1,4-benzoquinone + S-Adenosyl-L-homocysteine (R08774). Catalysed by demethylmenaquinone methyltransferase / 2-methoxy-6-polyprenyl-1,4-benzoquinol methylase: ubiE.
  2-Polyprenyl-3-methyl-6-methoxy-1,4-benzoquinone <=> 2-Polyprenyl-3-methyl-5-hydroxy-6-methoxy-1,4-benzoquinone. 2-Polyprenyl-3-methyl-6-methoxy-1,4-benzoquinone + Reduced acceptor + Oxygen <=> 2-Polyprenyl-3-methyl-5-hydroxy-6-methoxy-1,4-benzoquinone + Acceptor + H2O (R08775, EC 1.14.13.-). Catalysed by 3-demethoxyubiquinol 3-hydroxylase: AOB99_05005.
  Links Ubiquinol and Ubiquinone. 2 Ubiquinol + Oxygen + 4 H+ <=> 2 Ubiquinone + 2 H2O + 4 H+ (R11325, EC 7.1.1.7). Catalysed by cytochrome bd ubiquinol oxidase subunit I: AOB99_05240, AOB99_09105, AOB99_13870; cytochrome bd ubiquinol oxidase subunit II: AOB99_05245, AOB99_09110, AOB99_13865.
  Links Ubiquinol and Ubiquinone. 2 Ubiquinol + Oxygen + 8 H+ <=> 2 Ubiquinone + 2 H2O + 8 H+ (R11335, EC 7.1.1.3). Catalysed by cytochrome o ubiquinol oxidase subunit II: AOB99_03360; cytochrome o ubiquinol oxidase subunit I: AOB99_03355.
  meso-2,6-Diaminoheptanedioate <=> UDP-N-acetylmuramoyl-L-alanyl-gamma-D-glutamyl-meso-2,6-diaminopimelate. ATP + UDP-N-acetylmuramoyl-L-alanyl-D-glutamate + meso-2,6-Diaminoheptanedioate <=> ADP + Orthophosphate + UDP-N-acetylmuramoyl-L-alanyl-gamma-D-glutamyl-meso-2,6-diaminopimelate (R02788, EC 6.3.2.13). Catalysed by UDP-N-acetylmuramoyl-L-alanyl-D-glutamate--2,6-diaminopimelate ligase: murE (AOB99_12205).
  UDP-N-acetylmuramoyl-L-alanyl-gamma-D-glutamyl-meso-2,6-diaminopimelate <=> UDP-N-acetylmuramoyl-L-alanyl-D-glutamyl-6-carboxy-L-lysyl-D-alanyl-D-alanine. ATP + UDP-N-acetylmuramoyl-L-alanyl-gamma-D-glutamyl-meso-2,6-diaminopimelate + D-Alanyl-D-alanine <=> ADP + Orthophosphate + UDP-N-acetylmuramoyl-L-alanyl-D-glutamyl-6-carboxy-L-lysyl-D-alanyl-D-alanine (R04617, EC 6.3.2.10). Catalysed by UDP-N-acetylmuramoyl-tripeptide--D-alanyl-D-alanine ligase: AOB99_12200.
  UDP-N-acetylmuramoyl-L-alanyl-D-glutamyl-6-carboxy-L-lysyl-D-alanyl-D-alanine <=> Undecaprenyl-diphospho-N-acetylmuramoyl-L-alanyl-D-glutamyl-meso-2,6-diaminopimeloyl-D-alanyl-D-alanine. UDP-N-acetylmuramoyl-L-alanyl-D-glutamyl-6-carboxy-L-lysyl-D-alanyl-D-alanine + di-trans,poly-cis-Undecaprenyl phosphate <=> UMP + Undecaprenyl-diphospho-N-acetylmuramoyl-L-alanyl-D-glutamyl-meso-2,6-diaminopimeloyl-D-alanyl-D-alanine (R05630, EC 2.7.8.13). Catalysed by phospho-N-acetylmuramoyl-pentapeptide-transferase: mraY (AOB99_12195).
  Undecaprenyl-diphospho-N-acetylmuramoyl-L-alanyl-D-glutamyl-meso-2,6-diaminopimeloyl-D-alanyl-D-alanine <=> Undecaprenyl-diphospho-N-acetylmuramoyl-(N-acetylglucosamine)-L-alanyl-D-glutamyl-meso-2,6-diaminopimeloyl-D-alanyl-D-alanine. Undecaprenyl-diphospho-N-acetylmuramoyl-L-alanyl-D-glutamyl-meso-2,6-diaminopimeloyl-D-alanyl-D-alanine + UDP-N-acetyl-alpha-D-glucosamine <=> Undecaprenyl-diphospho-N-acetylmuramoyl-(N-acetylglucosamine)-L-alanyl-D-glutamyl-meso-2,6-diaminopimeloyl-D-alanyl-D-alanine + UDP (R05032, EC 2.4.1.227). Catalysed by UDP-N-acetylglucosamine--N-acetylmuramyl-(pentapeptide) pyrophosphoryl-undecaprenol N-acetylglucosamine transferase: murG (AOB99_12180).
  UDP-glucose <=> D-Glucose 1-phosphate. UDP-glucose + H2O <=> UMP + D-Glucose 1-phosphate (R00287, EC 3.6.1.9). Catalysed by nucleoside triphosphate diphosphatase: mazG.
  Sucrose <=> D-Glucose + D-Fructose. Sucrose + H2O <=> D-Fructose + D-Glucose (R00801, EC 3.2.1.26). Catalysed by beta-fructofuranosidase: AOB99_12870.
  UDP-glucose <=> Cellulose. UDP-glucose + Cellulose <=> UDP + Cellulose (R02889, EC 2.4.1.12). Catalysed by cellulose synthase (UDP-forming): bcsA (AOB99_12320).
  D-Glucuronolactone <=> D-Glucarate. D-Glucuronolactone + NAD+ + 2 H2O <=> D-Glucarate + NADH + H+ (R02957, EC 1.2.1.3). Catalysed by aldehyde dehydrogenase (NAD+): AOB99_12375.
  O-Succinyl-L-homoserine <=> 2-Oxobutanoate. O-Succinyl-L-homoserine + H2O <=> 2-Oxobutanoate + Succinate + Ammonia (R00999, EC 2.5.1.48). Catalysed by cystathionine gamma-synthase: AOB99_00465.
  O-Succinyl-L-homoserine <=> L-Homocysteine. O-Succinyl-L-homoserine + Hydrogen sulfide <=> L-Homocysteine + Succinate (R01288, EC 2.5.1.48). Catalysed by cystathionine gamma-synthase: AOB99_00465.
  Indolepyruvate <=> Indole-3-acetaldehyde. Indolepyruvate <=> Indole-3-acetaldehyde + CO2 (R01974, EC 4.1.1.74). Catalysed by indolepyruvate decarboxylase: AOB99_06655.
  Indole-3-acetaldehyde <=> Indole-3-acetate. Indole-3-acetaldehyde + NAD+ + H2O <=> Indole-3-acetate + NADH + H+ (R02678, EC 1.2.1.3). Catalysed by aldehyde dehydrogenase (NAD+): AOB99_12375.
  3-Hydroxyanthranilate <=> Cinnavalininate. 2 3-Hydroxyanthranilate + 4 Oxygen <=> Cinnavalininate + 2 Superoxide + 2 Hydrogen peroxide + 2 H+ (R02670, EC 1.11.1.6). Catalysed by catalase: AOB99_10690.
  Nicotinate D-ribonucleotide <=> Nicotinate. Nicotinate D-ribonucleotide + Diphosphate + ADP + Orthophosphate <=> Nicotinate + 5-Phospho-alpha-D-ribose 1-diphosphate + ATP + H2O + H+ (R01724, EC 6.3.4.21). Catalysed by nicotinate phosphoribosyltransferase: AOB99_06280.
  Nicotinate <=> Nicotinamide. Nicotinamide + H2O <=> Nicotinate + Ammonia (R01268, EC 3.5.1.19). Catalysed by nicotinamidase/pyrazinamidase: AOB99_09430.
  Nicotinate D-ribonucleotide <=> Deamino-NAD+. Deamino-NAD+ + H2O <=> AMP + Nicotinate D-ribonucleotide (R03004, EC 3.6.1.22, 3.6.1.9). Catalysed by NAD+ diphosphatase: nudC (AOB99_15130); nucleoside triphosphate diphosphatase: mazG.
  Nicotinate D-ribonucleotide <=> Nicotinate D-ribonucleoside. Nicotinate D-ribonucleotide + H2O <=> Nicotinate D-ribonucleoside + Orthophosphate (R03346, EC 3.1.3.5). Catalysed by 5'-nucleotidase: AOB99_03090; 5'/3'-nucleotidase: surE; 5'-nucleotidase / UDP-sugar diphosphatase: ushA.
  Nicotinate D-ribonucleoside <=> Nicotinate. Nicotinate D-ribonucleoside + Orthophosphate <=> Nicotinate + alpha-D-Ribose 1-phosphate + H+ (R02295, EC 2.4.2.1). Catalysed by purine-nucleoside phosphorylase: deoD.
  NAD+ <=> NADP+. ATP + NAD+ <=> ADP + NADP+ (R00104, EC 2.7.1.23). Catalysed by NAD+ kinase: ppnK (AOB99_11565).
  NAD+ <=> NADP+. NADPH + NAD+ <=> NADP+ + NADH (R00112, EC 1.6.1.1). Catalysed by NAD(P) transhydrogenase: AOB99_00555.
  NAD+ <=> Nicotinamide. NAD+ + Histone N6-acetyl-L-lysine + H2O <=> Nicotinamide + Histone-L-lysine + O-Acetyl-ADP-ribose + H+ (R10633, EC 2.3.1.286). Catalysed by NAD-dependent protein deacetylase/lipoamidase: AOB99_06835.
  NAD+ <=> Nicotinamide. NAD+ + Protein N6-acetyl-L-lysine + H2O <=> Nicotinamide + Protein lysine + O-Acetyl-ADP-ribose + H+ (R10634, EC 2.3.1.286). Catalysed by NAD-dependent protein deacetylase/lipoamidase: AOB99_06835.
  NAD+ <=> NADP+. NADPH + NAD+ + H+ <=> NADP+ + NADH + H+ (R13176, EC 7.1.1.1). Catalysed by proton-translocating NAD(P)+ transhydrogenase subunit alpha: pntA (AOB99_07910); proton-translocating NAD(P)+ transhydrogenase subunit beta: pntB (AOB99_07915).
  dGDP <=> dGTP. dGTP + Pyruvate <=> dGDP + Phosphoenolpyruvate (R01858, EC 2.7.1.40). Catalysed by pyruvate kinase: AOB99_07695, AOB99_08960, AOB99_14030.
  dGDP <=> dGMP. ATP + dGMP <=> ADP + dGDP (R02090, EC 2.7.4.8). Catalysed by guanylate kinase: AOB99_15555.
  dCDP <=> dCMP. ATP + dCMP <=> ADP + dCDP (R01665, EC 2.7.4.25). Catalysed by CMP/dCMP kinase: AOB99_05960.
  L-Alanine <=> D-Alanine (R00401, EC 5.1.1.1). Catalysed by alanine racemase: AOB99_09465, alr (AOB99_14945).
  Formate <=> CO2. Formate + NAD+ <=> H+ + CO2 + NADH (R00519, EC 1.17.1.9). Catalysed by formate dehydrogenase major subunit: AOB99_17025, AOB99_17030; formate dehydrogenase subunit gamma: AOB99_17015.
  L-Arginine <=> D-Arginine (R00567, EC 5.1.1.10). Catalysed by amino-acid racemase: AOB99_10850.
  D-Arginine <=> 5-Guanidino-2-oxopentanoate. D-Arginine + 2-Oxo acid <=> 5-Guanidino-2-oxopentanoate + D-Amino acid (R02924, EC 2.6.1.21). Catalysed by D-alanine transaminase: AOB99_10475.
  Indole <=> L-Tryptophan. L-Serine + Indole <=> L-Tryptophan + H2O (R00674, EC 4.2.1.20). Catalysed by tryptophan synthase alpha chain: AOB99_08670; tryptophan synthase beta chain: AOB99_08665.
  Pyridoxal phosphate <=> Pyridoxamine phosphate. Pyridoxamine phosphate + H2O + Oxygen <=> Pyridoxal phosphate + Ammonia + Hydrogen peroxide (R00277, EC 1.4.3.5). Catalysed by pyridoxamine 5'-phosphate oxidase: AOB99_08865.
  Pyridoxamine phosphate <=> Pyridoxamine. ATP + Pyridoxamine <=> ADP + Pyridoxamine phosphate (R02493, EC 2.7.1.35). Catalysed by pyridoxine kinase: AOB99_08855.
  D-Glucono-1,5-lactone <=> beta-D-Glucose. beta-D-Glucose + NAD+ <=> D-Glucono-1,5-lactone + NADH + H+ (R01520, EC 1.1.1.47). Catalysed by glucose 1-dehydrogenase: AOB99_09610.
  D-Glucono-1,5-lactone <=> beta-D-Glucose. beta-D-Glucose + NADP+ <=> D-Glucono-1,5-lactone + NADPH + H+ (R01521, EC 1.1.1.47). Catalysed by glucose 1-dehydrogenase: AOB99_09610.
  D-Glucono-1,5-lactone <=> D-Glucose. D-Glucose + Ubiquinone <=> D-Glucono-1,5-lactone + Ubiquinol (R06620, EC 1.1.5.2). Catalysed by quinoprotein glucose dehydrogenase: AOB99_10845.
  D-Gluconic acid <=> 6-Phospho-D-gluconate. ATP + D-Gluconic acid <=> ADP + 6-Phospho-D-gluconate (R01737, EC 2.7.1.12). Catalysed by gluconokinase: gntK (AOB99_14600).
  2-Dehydro-3-deoxy-D-gluconate <=> (4S)-4,6-Dihydroxy-2,5-dioxohexanoate. 2-Dehydro-3-deoxy-D-gluconate + NAD+ <=> (4S)-4,6-Dihydroxy-2,5-dioxohexanoate + NADH + H+ (R01542, EC 1.1.1.127). Catalysed by 2-dehydro-3-deoxy-D-gluconate 5-dehydrogenase: AOB99_12470.
  O-Phospho-L-serine <=> L-Cysteine. O-Phospho-L-serine + Hydrogen sulfide <=> L-Cysteine + Orthophosphate (R07274, EC 2.5.1.47). Catalysed by cysteine synthase: AOB99_11200.
  Thiamine <=> Thiamin monophosphate. ATP + Thiamine <=> ADP + Thiamin monophosphate (R02134, EC 2.7.1.89). Catalysed by thiamine kinase: AOB99_06790.
  Thymine <=> Thymidine. Thymidine + Orthophosphate <=> Thymine + 2-Deoxy-D-ribose 1-phosphate (R01570, EC 2.4.2.4). Catalysed by thymidine phosphorylase: AOB99_14060.
  Thymidine <=> dTMP. ATP + Thymidine <=> ADP + dTMP (R01567, EC 2.7.1.21). Catalysed by thymidine kinase: AOB99_09355.
  dTTP <=> dTMP. dTTP + H2O <=> dTMP + Diphosphate (R11323, EC 3.6.1.9, 3.6.1.-). Catalysed by nucleoside triphosphate diphosphatase: mazG; nucleoside triphosphate pyrophosphatase: AOB99_02435.
  dTMP <=> Thymine. dTMP + H2O <=> Thymine + 2-Deoxy-D-ribose 1-phosphate (R12956, EC 3.2.2.10). Catalysed by pyrimidine/purine-5'-nucleotide nucleosidase: AOB99_13430.
  Thymidine <=> dTMP. dTMP + H2O <=> Thymidine + Orthophosphate (R01569, EC 3.1.3.5, 3.1.3.89). Catalysed by 5'-nucleotidase: AOB99_03090; 5'/3'-nucleotidase: surE; 5'-deoxynucleotidase: AOB99_10810; 5'-nucleotidase / UDP-sugar diphosphatase: ushA.
  7,8-Diaminononanoate <=> 8-Amino-7-(carboxyamino)nonanoate. 7,8-Diaminononanoate + CO2 <=> 8-Amino-7-(carboxyamino)nonanoate (R12933, EC 6.3.3.3). Catalysed by dethiobiotin synthetase: bioD, AOB99_08420.
  3-Hydroxypimeloyl-CoA <=> 3-Oxopimeloyl-CoA. 3-Hydroxypimeloyl-CoA + NAD+ <=> 3-Oxopimeloyl-CoA + NADH + H+ (R05305, EC 1.1.1.35). Catalysed by 3-hydroxyacyl-CoA dehydrogenase / enoyl-CoA hydratase / 3-hydroxybutyryl-CoA epimerase: fadJ; 3-hydroxyacyl-CoA dehydrogenase / enoyl-CoA hydratase / 3-hydroxybutyryl-CoA epimerase / enoyl-CoA isomerase: fadB.
  3-Oxopimeloyl-CoA <=> Glutaryl-CoA. 3-Oxopimeloyl-CoA + CoA <=> Glutaryl-CoA + Acetyl-CoA (R05586, EC 2.3.1.16). Catalysed by acetyl-CoA acyltransferase: fadA, AOB99_11055.
  Biotin <=> Biotinyl-5'-AMP. ATP + Biotin <=> Diphosphate + Biotinyl-5'-AMP (R01074, EC 6.3.4.15). Catalysed by BirA family transcriptional regulator, biotin operon repressor / biotin---[acetyl-CoA-carboxylase] ligase: AOB99_00620.
  Biotinyl-5'-AMP <=> Holo-[carboxylase]. Biotinyl-5'-AMP + Apo-[carboxylase] <=> AMP + Holo-[carboxylase] (R05145, EC 6.3.4.15). Catalysed by BirA family transcriptional regulator, biotin operon repressor / biotin---[acetyl-CoA-carboxylase] ligase: AOB99_00620.
  Urea <=> HCO3-. Urea + 2 H2O <=> HCO3- + 2 Ammonia (R13420, EC 3.5.1.5). Catalysed by urease subunit alpha: ureC (AOB99_02690); urease subunit beta: AOB99_02685; urease subunit gamma: ureA (AOB99_02680).
  HCO3- <=> CO2. HCO3- + H+ <=> CO2 + H2O (R10092, EC 4.2.1.1). Catalysed by carbonic anhydrase: AOB99_03620.
  (S)-Ureidoglycolate <=> Oxalureate. (S)-Ureidoglycolate + NAD+ <=> Oxalureate + NADH + H+ (R02935, EC 1.1.1.350). Catalysed by ureidoglycolate dehydrogenase (NAD+): AOB99_05905.
  (S)-Ureidoglycolate <=> Oxalureate. (S)-Ureidoglycolate + NADP+ <=> Oxalureate + NADPH + H+ (R02936, EC 1.1.1.154). Catalysed by ureidoglycolate dehydrogenase (NAD+): AOB99_05905.
  S-Adenosyl-L-homocysteine <=> S-Inosyl-L-homocysteine. S-Adenosyl-L-homocysteine + H2O <=> S-Inosyl-L-homocysteine + Ammonia (R00193, EC 3.5.4.28). Catalysed by 5-methylthioadenosine/S-adenosylhomocysteine deaminase: AOB99_08265.
  O-Acetyl-L-serine <=> S-Sulfo-L-cysteine. O-Acetyl-L-serine + Thiosulfate <=> S-Sulfo-L-cysteine + Acetate (R03132, EC 2.5.1.144). Catalysed by S-sulfo-L-cysteine synthase (O-acetyl-L-serine-dependent): cysM (AOB99_11220).
  N-Acetylneuraminate <=> N-Acetyl-D-mannosamine. N-Acetylneuraminate <=> N-Acetyl-D-mannosamine + Pyruvate (R01811, EC 4.1.3.3). Catalysed by N-acetylneuraminate lyase: AOB99_16100.
  Reduced FMN <=> Prenylated FMNH2. Dimethylallyl phosphate + Reduced FMN <=> Prenylated FMNH2 + Orthophosphate (R11225, EC 2.5.1.129). Catalysed by flavin prenyltransferase: AOB99_10930.
  S-(Hydroxymethyl)glutathione <=> S-Formylglutathione. S-(Hydroxymethyl)glutathione + NAD+ <=> S-Formylglutathione + NADH + H+ (R06983, EC 1.1.1.284). Catalysed by S-(hydroxymethyl)glutathione dehydrogenase / alcohol dehydrogenase: AOB99_05015.
  S-Formylglutathione <=> Formate. S-Formylglutathione + H2O <=> Formate + Glutathione (R00527, EC 3.1.2.12). Catalysed by S-formylglutathione hydrolase: AOB99_05010.
  Molybdoenzyme molybdenum cofactor <=> Guanylyl molybdenum cofactor. Molybdoenzyme molybdenum cofactor + GTP <=> Guanylyl molybdenum cofactor + Diphosphate (R11581, EC 2.7.7.77). Catalysed by molybdenum cofactor guanylyltransferase: mobA (AOB99_15395).
  5-Oxoproline <=> L-Glutamate. ATP + 5-Oxoproline + 2 H2O <=> ADP + Orthophosphate + L-Glutamate (R00251, EC 3.5.2.9). Catalysed by 5-oxoprolinase (ATP-hydrolysing) subunit A: AOB99_02055.
  Propanoate <=> Propanoyl-CoA. ATP + Propanoate + CoA <=> AMP + Diphosphate + Propanoyl-CoA (R00925, EC 6.2.1.1). Catalysed by acetyl-CoA synthetase: AOB99_16665.
  Propanoate <=> Propanoyl phosphate. ATP + Propanoate <=> ADP + Propanoyl phosphate (R01353, EC 2.7.2.1). Catalysed by acetate kinase: AOB99_10835.
  D-Tagatose 6-phosphate <=> D-Tagatose 1,6-bisphosphate. D-Tagatose 6-phosphate + ATP <=> D-Tagatose 1,6-bisphosphate + ADP (R03236, EC 2.7.1.11). Catalysed by 6-phosphofructokinase 1: AOB99_00365.
  D-Tagatose 1,6-bisphosphate <=> D-Glyceraldehyde 3-phosphate. D-Tagatose 1,6-bisphosphate <=> Glycerone phosphate + D-Glyceraldehyde 3-phosphate (R01069, EC 4.1.2.40). Catalysed by tagatose 1,6-diphosphate aldolase GatY/KbaY: gatY (AOB99_12535).
  D-Tagatose 6-phosphate <=> D-Tagatose 1,6-bisphosphate. CTP + D-Tagatose 6-phosphate <=> CDP + D-Tagatose 1,6-bisphosphate (R03237, EC 2.7.1.11). Catalysed by 6-phosphofructokinase 1: AOB99_00365.
  D-Tagatose 6-phosphate <=> D-Tagatose 1,6-bisphosphate. UTP + D-Tagatose 6-phosphate <=> UDP + D-Tagatose 1,6-bisphosphate (R03238, EC 2.7.1.11). Catalysed by 6-phosphofructokinase 1: AOB99_00365.
  D-Tagatose 6-phosphate <=> D-Tagatose 1,6-bisphosphate. ITP + D-Tagatose 6-phosphate <=> IDP + D-Tagatose 1,6-bisphosphate (R03239, EC 2.7.1.11). Catalysed by 6-phosphofructokinase 1: AOB99_00365.
  myo-Inositol 4-phosphate <=> myo-Inositol. myo-Inositol 4-phosphate + H2O <=> myo-Inositol + Orthophosphate (R01186, EC 3.1.3.25). Catalysed by myo-inositol-1(or 4)-monophosphatase: AOB99_11380.
  Glycerone <=> Glycerone phosphate. Phosphoenolpyruvate + Glycerone <=> Pyruvate + Glycerone phosphate (R01012, EC 2.7.1.121). Catalysed by phosphoenolpyruvate---glycerone phosphotransferase subunit DhaK: AOB99_08125, AOB99_13995; phosphoenolpyruvate---glycerone phosphotransferase subunit DhaL: AOB99_08130, AOB99_14000; phosphoenolpyruvate---glycerone phosphotransferase subunit DhaM: AOB99_14005.
  Glycerone <=> Glycerol. Glycerol + NAD+ <=> Glycerone + NADH + H+ (R01034, EC 1.1.1.6). Catalysed by glycerol dehydrogenase: gldA (AOB99_02225), AOB99_15065.
  4-Aminobutyraldehyde <=> 4-Aminobutanoate. 4-Aminobutyraldehyde + NADP+ + H2O <=> 4-Aminobutanoate + NADPH + H+ (R01986, EC 1.2.1.3). Catalysed by aldehyde dehydrogenase (NAD+): AOB99_12375.
  4-Aminobutyraldehyde <=> 4-Aminobutanoate. 4-Aminobutyraldehyde + NAD+ + H2O <=> 4-Aminobutanoate + NADH + H+ (R02549, EC 1.2.1.3). Catalysed by aldehyde dehydrogenase (NAD+): AOB99_12375.
  Putrescine <=> N-Acetylputrescine. Acetyl-CoA + Putrescine <=> CoA + N-Acetylputrescine (R01154, EC 2.3.1.57). Catalysed by diamine N-acetyltransferase: AOB99_09840.
  3,4-Dihydroxymandelaldehyde <=> 3,4-Dihydroxyphenylethyleneglycol. 3,4-Dihydroxyphenylethyleneglycol + NAD+ <=> 3,4-Dihydroxymandelaldehyde + NADH + H+ (R04880, EC 1.1.1.1). Catalysed by S-(hydroxymethyl)glutathione dehydrogenase / alcohol dehydrogenase: AOB99_05015; acetaldehyde dehydrogenase / alcohol dehydrogenase: AOB99_09350; alcohol dehydrogenase: AOB99_05685.
  Creatinine <=> N-Methylhydantoin. Creatinine + H2O <=> N-Methylhydantoin + Ammonia (R02922, EC 3.5.4.21). Catalysed by cytosine/creatinine deaminase: AOB99_09205.
  L-Glutamate 5-semialdehyde <=> L-Glutamate. L-Glutamate 5-semialdehyde + NAD+ + H2O <=> L-Glutamate + NADH + H+ (R00245, EC 1.2.1.88). Catalysed by RHH-type transcriptional regulator, proline utilization regulon repressor / proline dehydrogenase / delta 1-pyrroline-5-carboxylate dehydrogenase: putA.
  3'-Phosphoadenylyl sulfate <=> Adenylyl sulfate. 3'-Phosphoadenylyl sulfate + H2O <=> Adenylyl sulfate + Orthophosphate (R00508, EC 3.1.3.7). Catalysed by 3'(2'), 5'-bisphosphate nucleotidase: AOB99_01360.
  Raffinose <=> Melibiose. Raffinose + H2O <=> Melibiose + D-Fructose (R02410, EC 3.2.1.26). Catalysed by beta-fructofuranosidase: AOB99_12870.
  Stachyose <=> D-Gal alpha 1->6D-Gal alpha 1->6D-Glucose. Stachyose + H2O <=> D-Gal alpha 1->6D-Gal alpha 1->6D-Glucose + D-Fructose (R03635, EC 3.2.1.26). Catalysed by beta-fructofuranosidase: AOB99_12870.
  sn-Glycerol 3-phosphate <=> Glycerone phosphate. sn-Glycerol 3-phosphate + NAD+ <=> Glycerone phosphate + NADH + H+ (R00842, EC 1.1.1.94). Catalysed by glycerol-3-phosphate dehydrogenase (NAD(P)+): AOB99_00265.
  sn-Glycerol 3-phosphate <=> Glycerone phosphate. sn-Glycerol 3-phosphate + NADP+ <=> Glycerone phosphate + NADPH + H+ (R00844, EC 1.1.1.94). Catalysed by glycerol-3-phosphate dehydrogenase (NAD(P)+): AOB99_00265.
  sn-Glycerol 3-phosphate <=> Glycerol. ATP + Glycerol <=> ADP + sn-Glycerol 3-phosphate (R00847, EC 2.7.1.30). Catalysed by glycerol kinase: glpK (AOB99_00400).
  sn-Glycerol 3-phosphate <=> Glycerone phosphate. sn-Glycerol 3-phosphate + FAD <=> Glycerone phosphate + FADH2 (R00848, EC 1.1.5.3). Catalysed by glycerol-3-phosphate dehydrogenase: AOB99_02210, glpD (AOB99_15885); glycerol-3-phosphate dehydrogenase subunit B: AOB99_02215; glycerol-3-phosphate dehydrogenase subunit C: glpC (AOB99_02220).
  sn-Glycerol 3-phosphate <=> 1-Acyl-sn-glycerol 3-phosphate. Acyl phosphate + sn-Glycerol 3-phosphate <=> 1-Acyl-sn-glycerol 3-phosphate + Orthophosphate (R12241, EC 2.3.1.275). Catalysed by acyl phosphate:glycerol-3-phosphate acyltransferase: AOB99_13760.
  1-Organyl-2-lyso-sn-glycero-3-phosphocholine <=> 1-Radyl-2-acyl-sn-glycero-3-phosphocholine. 1-Radyl-2-acyl-sn-glycero-3-phosphocholine + H2O <=> 1-Organyl-2-lyso-sn-glycero-3-phosphocholine + Carboxylate (R07387, EC 3.1.1.4). Catalysed by phospholipase A1/A2: AOB99_01155.
  1,2-Diacyl-sn-glycerol <=> Phosphatidate. ATP + 1,2-Diacyl-sn-glycerol <=> ADP + Phosphatidate (R02240, EC 2.7.1.107). Catalysed by diacylglycerol kinase (ATP): AOB99_14985.
  N-Acetyl-D-glucosamine 6-phosphate <=> D-Glucosamine 6-phosphate. N-Acetyl-D-glucosamine 6-phosphate + H2O <=> D-Glucosamine 6-phosphate + Acetate (R02059, EC 3.5.1.25). Catalysed by N-acetylglucosamine-6-phosphate deacetylase: nagA (AOB99_05065).
  N-Acetyl-D-glucosamine 6-phosphate <=> N-Acetyl-D-mannosamine 6-phosphate (R02087, EC 5.1.3.9). Catalysed by N-acylglucosamine-6-phosphate 2-epimerase: AOB99_16125.
  N-Acetyl-D-glucosamine 6-phosphate <=> N-Acetylmuramic acid 6-phosphate. (R)-Lactate + N-Acetyl-D-glucosamine 6-phosphate <=> N-Acetylmuramic acid 6-phosphate + H2O (R08555, EC 4.2.1.126). Catalysed by N-acetylmuramic acid 6-phosphate etherase: murQ (AOB99_00075), AOB99_01840.
  5-Dehydro-4-deoxy-D-glucuronate <=> (4S)-4,6-Dihydroxy-2,5-dioxohexanoate (R04383, EC 5.3.1.17). Catalysed by 4-deoxy-L-threo-5-hexosulose-uronate ketol-isomerase: AOB99_12475.
  4-Deoxy-L-threo-hex-4-enopyranuronate <=> 5-Dehydro-4-deoxy-D-glucuronate (R13196, EC 4.2.99.25). Catalysed by unsaturated pyranuronate lyase: AOB99_13775.
  CDP-diacylglycerol <=> Phosphatidylglycerophosphate. CDP-diacylglycerol + sn-Glycerol 3-phosphate <=> CMP + Phosphatidylglycerophosphate (R01801, EC 2.7.8.5). Catalysed by CDP-diacylglycerol---glycerol-3-phosphate 3-phosphatidyltransferase: AOB99_09550.
  Phosphatidylglycerophosphate <=> Phosphatidylglycerol. Phosphatidylglycerophosphate + H2O <=> Phosphatidylglycerol + Orthophosphate (R02029, EC 3.1.3.27). Catalysed by phosphatidylglycerophosphatase B: AOB99_08540.
  Cardiolipin <=> Phosphatidylglycerol. 2 Phosphatidylglycerol <=> Cardiolipin + Glycerol (R07390, EC 2.7.8.-). Catalysed by cardiolipin synthase A/B: cls (AOB99_08715).
  D-Glucose 6-phosphate <=> D-Fructose 6-phosphate (R00771, EC 5.3.1.9). Catalysed by glucose-6-phosphate isomerase: pgi.
  D-Ornithine <=> 5-Amino-2-oxopentanoic acid. D-Ornithine + 2-Oxo acid <=> 5-Amino-2-oxopentanoic acid + D-Amino acid (R02459, EC 2.6.1.21). Catalysed by D-alanine transaminase: AOB99_10475.
  Glutathione <=> Cys-Gly. Glutathione + H2O <=> Cys-Gly + L-Glutamate (R00494, EC 3.4.19.13). Catalysed by gamma-glutamyltranspeptidase / glutathione hydrolase: AOB99_03190.
  Cys-Gly <=> Glycine + L-Cysteine. Cys-Gly + H2O <=> L-Cysteine + Glycine (R00899, EC 3.4.11.1, 3.4.11.2, 3.4.11.23, 3.4.13.-). Catalysed by leucyl aminopeptidase: AOB99_01765; aminopeptidase N: pepN (AOB99_06285); dipeptidase D: AOB99_04545; PepB aminopeptidase: AOB99_11330.
  Glutathione <=> (5-L-Glutamyl)-L-amino acid. Glutathione + L-Amino acid <=> Cys-Gly + (5-L-Glutamyl)-L-amino acid (R01262, EC 2.3.2.2). Catalysed by gamma-glutamyltranspeptidase / glutathione hydrolase: AOB99_03190.
  Glutathione <=> R-S-Glutathione. RX + Glutathione <=> Halide + R-S-Glutathione (R03522, EC 2.5.1.18). Catalysed by glutathione S-transferase: AOB99_05735, AOB99_08850.
  R-S-Glutathione <=> R-S-Cysteinylglycine. R-S-Glutathione + H2O <=> R-S-Cysteinylglycine + L-Glutamate (R03916, EC 2.3.2.2). Catalysed by gamma-glutamyltranspeptidase / glutathione hydrolase: AOB99_03190.
  R-S-Cysteinylglycine <=> S-Substituted L-cysteine. R-S-Cysteinylglycine + H2O <=> S-Substituted L-cysteine + Glycine (R04951, EC 3.4.11.1, 3.4.11.2, 3.4.11.23, 3.4.13.-). Catalysed by leucyl aminopeptidase: AOB99_01765; aminopeptidase N: pepN; dipeptidase D: AOB99_04545; PepB aminopeptidase: AOB99_11330.
  Glutathione disulfide <=> Glutathione. 2 Glutathione + NADP+ <=> Glutathione disulfide + NADPH + H+ (R00115, EC 1.8.1.7). Catalysed by glutathione reductase (NADPH): AOB99_15415.
  4-Hydroxy-2-oxoglutarate <=> Glyoxylate. 4-Hydroxy-2-oxoglutarate <=> Pyruvate + Glyoxylate (R00470, EC 4.1.3.42). Catalysed by 2-dehydro-3-deoxyphosphogluconate aldolase / (4S)-4-hydroxy-2-oxoglutarate aldolase: AOB99_12545, AOB99_15040.
  L-Asparagine <=> L-Aspartate. ATP + L-Aspartate + Ammonia <=> AMP + Diphosphate + L-Asparagine (R00483, EC 6.3.1.1). Catalysed by aspartate--ammonia ligase: AOB99_16760.
  L-Asparagine <=> L-Aspartate. L-Asparagine + H2O <=> L-Aspartate + Ammonia (R00485, EC 3.5.1.1). Catalysed by L-asparaginase: AOB99_05935, ansA (AOB99_09425); L-asparaginase / beta-aspartyl-peptidase: AOB99_08030.
  ITP <=> IDP. ITP + H2O <=> IDP + Orthophosphate (R00719, EC 3.6.1.73). Catalysed by inosine/xanthosine triphosphatase: AOB99_02845.

The pathway described above: Metabolic pathways - Proteus mirabilis CYPV1
KEGG pathway pvl01100
